Organism: Bos taurus
Category: Metabolite Pathway / Metabolic
Propagated by homology from SMP0034610

Description:
A triglyceride (TG, triacylglycerol, TAG, or triacylglyceride) is an ester derived from glycerol and three fatty acids. Triglycerides are the main constituents of body fat in humans and other animals, as well as vegetable fat. They are also present in the blood to enable the bidirectional transference of adipose fat and blood glucose from the liver, and are a major component of human skin oils. (Wikipedia) De novo biosynthesis of triglycerides is also known as the phosphatidic acid pathway, and it is mainly associated with the liver and adipose tissue. All membrane-localized enzymes are coloured dark green in the image. First, dihydroxyacetone phosphate (or glycerone phosphate) from glycolysis is used by the cytosolic enzyme glycerol-3-phosphate dehydrogenase [NAD(+)] to synthesize sn-glycerol 3-phosphate. Second, the mitochondrial outer membrane enzyme glycerol-3-phosphate acyltransferase esterifies an acyl-group to the sn-1 position of sn-glycerol 3-phosphate to form 1-acyl-sn-glycerol 3-phosphate (lysophosphatidic acid or LPA). The next three steps are localized to the endoplasmic reticulum membrane. The enzyme 1-acyl-sn-glycerol-3-phosphate acyltransferase converts LPA into phosphatidic acid (1,2-diacyl-sn-glycerol 3-phosphate) by esterifying an acyl-group to the sn-2 position of the glycerol backbone. Next, magnesium-dependent phosphatidate phosphatase catalyzes the conversion of phosphatidic acid into diacylglycerol. Last, the enzyme diacylglycerol O-acyltransferase synthesizes triacylglycerol from diacylglycerol and a fatty acyl-CoA.

Reactions among these elements:
1. Dihydroxyacetone phosphate + NADH => Glycerol 3-phosphate + NAD; catalysed by Glycerol-3-phosphate dehydrogenase [NAD(+)], cytoplasmic (GPD1)
2. Eicosadienoyl-CoA + Glycerol 3-phosphate => Coenzyme A + LysoPA(20:2(11Z,14Z)/0:0); catalysed by Glycerol-3-phosphate acyltransferase (GNPAT)
3. LysoPA(20:2(11Z,14Z)/0:0) + Linoleoyl-CoA => Coenzyme A + PA(20:2(11Z,14Z)/18:2(9Z,12Z)); catalysed by 1-Acyl-sn-glycerol-3-phosphate acyltransferase
4. PA(20:2(11Z,14Z)/18:2(9Z,12Z)) + Water => DG(20:2(11Z,14Z)/18:2(9Z,12Z)/0:0) + Phosphate; catalysed by Phosphatidate phosphatase
5. DG(20:2(11Z,14Z)/18:2(9Z,12Z)/0:0) + Eicosapentaenoyl-CoA => TG(20:2(11Z,14Z)/18:2(9Z,12Z)/20:5(5Z,8Z,11Z,14Z,17Z)) + Coenzyme A; catalysed by Diacylglycerol O-acyltransferase

Proteins:
Glycerol-3-phosphate dehydrogenase [NAD(+)], cytoplasmic (GPD1, Q5EA88)

Metabolites:
Coenzyme A; DG(20:2(11Z,14Z)/18:2(9Z,12Z)/0:0); Dihydroxyacetone phosphate; Eicosadienoyl-CoA; Eicosapentaenoyl-CoA; Glycerol 3-phosphate; Hydrogen Ion; Linoleoyl-CoA; LysoPA(20:2(11Z,14Z)/0:0); NAD; NADH; PA(20:2(11Z,14Z)/18:2(9Z,12Z)); Phosphate; TG(20:2(11Z,14Z)/18:2(9Z,12Z)/20:5(5Z,8Z,11Z,14Z,17Z)); Water

References:
PMID 16305752, PMID 16276094, PMID 11860120, PMID 19393038, PMID 11827942, PMID 12077321

Pathway: De Novo Triacylglycerol Biosynthesis TG(20:2(11Z,14Z)/18:2(9Z,12Z)/20:5(5Z,8Z,11Z,14Z,17Z)) (SMP0160260)